One subsystem of MEintmetabat6647Balanced (celawson87/reverseEcology), a genome-scale metabolic model of an organism or community that the file does not name: 8 reactions and 6 genes.

- ATP + beta-Alanine + Pantoate → PPi + AMP + PAN in the cytoplasm. (R)-Pantoate:beta-alanine ligase (AMP-forming) (EC 6.3.2.1), encoded by kb|g.236123.CDS.899.
- ATP + PAN ⇌ ADP + 4-phosphopantothenate in the cytoplasm. ATP:pantothenate 4'-phosphotransferase (EC 2.7.1.33), encoded by kb|g.236123.CDS.898.
- L-Cysteine + CTP + 4-phosphopantothenate → PPi + CMP + (R)-4'-Phosphopantothenoyl-L-cysteine in the cytoplasm. phosphopantothenate-cysteine ligase (EC 6.3.2.5), encoded by kb|g.236123.CDS.318.
- H+ + (R)-4'-Phosphopantothenoyl-L-cysteine → CO2 + Phosphopantetheine in the cytoplasm. N-[(R)-4'-Phosphopantothenoyl]-L-cysteine carboxy-lyase (EC 4.1.1.36), encoded by kb|g.236123.CDS.318 and kb|g.236123.CDS.318.
- ATP + Phosphopantetheine ⇌ PPi + Dephospho-CoA in the cytoplasm. ATP:pantetheine-4'-phosphate adenylyltransferase (EC 2.7.7.3), encoded by kb|g.236123.CDS.668.
- ATP + Dephospho-CoA → CoA + ADP in the cytoplasm. ATP:dephospho-CoA 3'-phosphotransferase (EC 2.7.1.24), encoded by kb|g.236123.CDS.592.
- ATP + L-Cysteine + 4-phosphopantothenate → PPi + (R)-4'-Phosphopantothenoyl-L-cysteine + AMP in the cytoplasm. (R)-4'-Phosphopantothenate:L-cysteine ligase (EC 6.3.2.5), encoded by kb|g.236123.CDS.318.
- H2O + 3-Methyl-2-oxobutanoate + 5-10-Methylenetetrahydrofolate ⇌ Tetrahydrofolate + 2-Dehydropantoate in the cytoplasm. 5,10-Methylenetetrahydrofolate:3-methyl-2-oxobutanoate (EC 2.1.2.11), encoded by kb|g.236123.CDS.402.

Genes: kb|g.236123.CDS.592, kb|g.236123.CDS.318, kb|g.236123.CDS.899, kb|g.236123.CDS.898, kb|g.236123.CDS.402, kb|g.236123.CDS.668

Subsystem: Coenzyme A Biosynthesis